A KEGG organism pathway
Organism: Erythrobacter sp. JK5 (Prokaryotes > Bacteria > Alphaproteobacteria > Erythrobacter)
Derived from the reference map by orthology, which does not show that the pathway is active here.

[Genes]
KDC96_03900: peptidylprolyl isomerase [K03767; EC 5.2.1.8]

The pathway described above: Viral life cycle - HIV-1 - Erythrobacter sp. JK5
KEGG pathway eryt03250
Class: Genetic Information Processing > Information processing in viruses
